v4.1.2 (Halion1/dFBA-Y.lipo): Gluconeogenesis
Organism: Yarrowia lipolytica
68 reactions and 49 genes.

1. 3-methyl-2-oxobutanoate decarboxylase (y000062), EC 4.1.1.-, 4.1.1.1, 4.1.1.43, 4.1.1.74
   3-methyl-2-oxobutanoate + H+ -> CO2 + isobutyraldehyde  (cytoplasm)
   Genes: YALI0D06930g or YALI0D10131g
   Evidence: PMID 12902239

2. aldehyde dehydrogenase (isobutyl alcohol, NAD) (y000182), EC 1.1.1.-, 1.1.1.1, 1.1.1.284
   H+ + isobutyraldehyde + NADH -> isobutanol + NAD  (cytoplasm)
   Genes: YALI0A15147g or YALI0A16379g or YALI0D25630g or YALI0E07766g or YALI0E17787g or YALI0F09603g
   Evidence: PMID 12702265
   Note: Reaction included due to orthology with S. cerevisiae gene, added by getModelFromHomology

3. 3-methyl-2-oxopentanoate decarboxylase (y000064), EC 4.1.1.-, 4.1.1.1, 4.1.1.43, 4.1.1.74
   (S)-3-methyl-2-oxopentanoate + H+ -> 2-methylbutanal + CO2  (cytoplasm)
   Genes: YALI0D06930g or YALI0D10131g
   Evidence: PMID 12902239
   KEGG R03894

4. aldehyde dehydrogenase (2-methylbutanol, NAD) (y000166), EC 1.1.1.-, 1.1.1.1, 1.1.1.284
   2-methylbutanal + H+ + NADH -> 2-methylbutanol + NAD  (cytoplasm)
   Genes: YALI0A15147g or YALI0A16379g or YALI0D25630g or YALI0E07766g or YALI0E17787g or YALI0F09603g
   Evidence: PMID 12702265
   Note: Reaction included due to orthology with S. cerevisiae gene, added by getModelFromHomology

5. aldehyde dehydrogenase (2-methylbutanol, NADP) (y000168), EC 1.1.1.-, 1.1.1.2
   2-methylbutanal + H+ + NADPH -> 2-methylbutanol + NADP(+)  (cytoplasm)
   Genes: YALI0A15906g or YALI0B07117g or YALI0B21780g or YALI0C09119g or YALI0C13508g or YALI0D04092g or YALI0E18348g or YALI0F06974g or YALI0F18590g
   Evidence: PMID 12210903, 12423374
   Note: Reaction included due to bidirectional BLAST with S. cerevisiae gene, added by getModelFromHomology

6. aldehyde dehydrogenase (acetaldehyde, NADP) (y000173), EC 1.2.1.4
   acetaldehyde + H2O + NADP(+) -> acetate + 2 H+ + NADPH  (cytoplasm)
   Genes: YALI0C03025g or YALI0D07942g or YALI0E00264g or YALI0F04444g
   Evidence: PMID 15256563
   KEGG R00711
   Note: Reaction included due to orthology with S. cerevisiae gene, added by getModelFromHomology

7. acetyl-CoA synthetase (y000112), EC 6.2.1.1
   acetate + ATP + CoA -> acetyl-CoA + AMP + diphosphate  (cytoplasm)
   Genes: YALI0F05962g
   Evidence: PMID 8910545
   KEGG R00235
   Note: Reaction included due to bidirectional BLAST with S. cerevisiae gene, added by getModelFromHomology

8. aldehyde dehydrogenase (indole-3-acetaldehyde, NADP) (y000177), EC 1.2.1.4
   H2O + indol-3-ylacetaldehyde + NADP(+) -> 2 H+ + indole-3-acetate + NADPH  (cytoplasm)
   Genes: YALI0C03025g or YALI0D07942g or YALI0E00264g or YALI0F04444g
   Note: Reaction included due to orthology with S. cerevisiae gene, added by getModelFromHomology

9. 4-methyl-2-oxopentanoate decarboxylase (y000072), EC 4.1.1.-
   4-methyl-2-oxopentanoate + H+ -> 3-methylbutanal + CO2  (cytoplasm)
   Genes: YALI0D10131g
   Evidence: PMID 12902239
   Note: Reaction included due to bidirectional BLAST with S. cerevisiae gene, added by getModelFromHomology

10. aldehyde dehydrogenase (isoamyl alcohol, NAD) (y000179), EC 1.1.1.-, 1.1.1.1, 1.1.1.284
   3-methylbutanal + H+ + NADH -> isoamylol + NAD  (cytoplasm)
   Genes: YALI0A15147g or YALI0A16379g or YALI0D25630g or YALI0E07766g or YALI0E17787g or YALI0F09603g
   Evidence: PMID 12702265
   KEGG R05685
   Note: Reaction included due to orthology with S. cerevisiae gene, added by getModelFromHomology

11. acetyl-CoA synthetase nuclear (y000114), EC 6.2.1.1
   ATP + CoA + acetate -> acetyl-CoA + AMP + diphosphate  (nucleus)
   Genes: YALI0F05962g
   Evidence: PMID 16857587
   KEGG R00235
   Note: Reaction included due to bidirectional BLAST with S. cerevisiae gene, added by getModelFromHomology

12. mitochondrial alcohol dehydrogenase (y000165), EC 1.1.1.1
   acetaldehyde + H+ + NADH -> ethanol + NAD  (mitochondrion)
   Genes: YALI0A15147g or YALI0A16379g or YALI0D25630g or YALI0E07766g or YALI0E17787g
   Evidence: PMID 12499363
   KEGG R00754
   Note: Reaction included due to orthology with S. cerevisiae gene, added by getModelFromHomology

13. aldehyde dehydrogenase (2-methylbutanol, NAD) (y000167), EC 1.1.1.1
   2-methylbutanal + H+ + NADH -> 2-methylbutanol + NAD  (mitochondrion)
   Genes: YALI0A15147g or YALI0A16379g or YALI0D25630g or YALI0E07766g or YALI0E17787g
   Evidence: PMID 12499363
   Note: Reaction included due to orthology with S. cerevisiae gene, added by getModelFromHomology

14. aldehyde dehydrogenase (2-phenylethanol, NAD) (y000169), EC 1.1.1.-, 1.1.1.1, 1.1.1.284
   H+ + NADH + phenylacetaldehyde -> 2-phenylethanol + NAD  (cytoplasm)
   Genes: YALI0A15147g or YALI0A16379g or YALI0D25630g or YALI0E07766g or YALI0E17787g or YALI0F09603g
   Evidence: PMID 12702265
   KEGG R02611
   Note: Reaction included due to orthology with S. cerevisiae gene, added by getModelFromHomology

15. aldehyde dehydrogenase (2-phenylethanol, NAD) (y000170), EC 1.1.1.1
   H+ + NADH + phenylacetaldehyde -> 2-phenylethanol + NAD  (mitochondrion)
   Genes: YALI0A15147g or YALI0A16379g or YALI0D25630g or YALI0E07766g or YALI0E17787g
   Evidence: PMID 12499363
   KEGG R02611
   Note: Reaction included due to orthology with S. cerevisiae gene, added by getModelFromHomology

16. aldehyde dehydrogenase (3-aminopropanal, NAD) (y000172), EC 1.2.1.3
   H2O + NAD + 3-aminopropanal -> beta-alanine + 2 H+ + NADH  (cytoplasm)
   Genes: YALI0C03025g or YALI0D07942g or YALI0E00264g or YALI0F04444g
   Evidence: PMID 12586697
   Note: Reaction included due to bidirectional BLAST with S. cerevisiae gene, added by getModelFromHomology

17. aldehyde dehydrogenase (acetylaldehyde, NAD) (y000174), EC 1.2.1.5
   acetaldehyde + H2O + NAD -> acetate + 2 H+ + NADH  (mitochondrion)
   Genes: YALI0C03025g or YALI0D07942g or YALI0E00264g or YALI0F04444g
   Evidence: PMID 15256563
   KEGG R00710
   Note: Reaction included due to orthology with S. cerevisiae gene, added by getModelFromHomology

18. acetyl-CoA synthetase (y000113), EC 6.2.1.1
   acetate + ATP + CoA -> acetyl-CoA + AMP + diphosphate  (mitochondrion)
   Genes: YALI0F05962g
   KEGG R00235
   Note: Reaction included due to bidirectional BLAST with S. cerevisiae gene, added by getModelFromHomology

19. aldehyde dehydrogenase (acetylaldehyde, NADP) (y000175), EC 1.2.1.5
   acetaldehyde + H2O + NADP(+) -> acetate + 2 H+ + NADPH  (mitochondrion)
   Genes: YALI0C03025g or YALI0D07942g or YALI0E00264g or YALI0F04444g
   Evidence: PMID 15256563
   KEGG R00711
   Note: Reaction included due to orthology with S. cerevisiae gene, added by getModelFromHomology

20. aldehyde dehydrogenase (indole-3-acetaldehyde, NAD) (y000176), EC 1.2.1.5
   H2O + indol-3-ylacetaldehyde + NAD -> 2 H+ + indole-3-acetate + NADH  (mitochondrion)
   Genes: YALI0C03025g or YALI0D07942g or YALI0E00264g or YALI0F04444g
   KEGG R02678
   Note: Reaction included due to orthology with S. cerevisiae gene, added by getModelFromHomology

21. aldehyde dehydrogenase (indole-3-acetaldehyde, NADP) (y000178), EC 1.2.1.5
   H2O + indol-3-ylacetaldehyde + NADP(+) -> 2 H+ + indole-3-acetate + NADPH  (mitochondrion)
   Genes: YALI0C03025g or YALI0D07942g or YALI0E00264g or YALI0F04444g
   Evidence: PMID 9675847
   Note: Reaction included due to orthology with S. cerevisiae gene, added by getModelFromHomology

22. aldehyde dehydrogenase (isoamyl alcohol, NAD) (y000180), EC 1.1.1.1
   3-methylbutanal + H+ + NADH -> isoamylol + NAD  (mitochondrion)
   Genes: YALI0A15147g or YALI0A16379g or YALI0D25630g or YALI0E07766g or YALI0E17787g
   Evidence: PMID 12499363
   KEGG R05685
   Note: Reaction included due to orthology with S. cerevisiae gene, added by getModelFromHomology

23. aldehyde dehydrogenase (isobutyl alcohol, NAD) (y000183), EC 1.1.1.1
   H+ + isobutyraldehyde + NADH -> isobutanol + NAD  (mitochondrion)
   Genes: YALI0A15147g or YALI0A16379g or YALI0D25630g or YALI0E07766g or YALI0E17787g
   Evidence: PMID 12499363
   Note: Reaction included due to orthology with S. cerevisiae gene, added by getModelFromHomology

24. aldehyde dehydrogenase (phenylacetaldehyde, NAD) (y000185), EC 1.2.1.3
   H2O + NAD + phenylacetaldehyde -> 2 H+ + NADH + phenylacetic acid  (cytoplasm)
   Genes: YALI0C03025g or YALI0D07942g or YALI0E00264g or YALI0F04444g
   Evidence: PMID 8801420
   KEGG R02536
   Note: Reaction included due to bidirectional BLAST with S. cerevisiae gene, added by getModelFromHomology

25. aldehyde dehydrogenase (tryptophol, NAD) (y000187), EC 1.1.1.1
   H+ + indol-3-ylacetaldehyde + NADH -> NAD + tryptophol  (mitochondrion)
   Genes: YALI0A15147g or YALI0A16379g or YALI0D25630g or YALI0E07766g or YALI0E17787g
   Evidence: PMID 12499363
   KEGG R02679
   Note: Reaction included due to orthology with S. cerevisiae gene, added by getModelFromHomology

26. Aminobutyraldehyde dehydrogenase (y000201), EC 1.2.1.5
   4-aminobutanal + H2O + NAD -> gamma-aminobutyrate + 2 H+ + NADH  (mitochondrion)
   Genes: YALI0C03025g or YALI0D07942g or YALI0E00264g or YALI0F04444g
   KEGG R02549

27. D-fructose 1-phosphate D-glyceraldehyde-3-phosphate-lyase (y000322), EC 4.1.2.13
   D-fructose 1-phosphate <-> D-glyceraldehyde + dihydroxyacetone phosphate  (cytoplasm)
   Genes: YALI0E26004g
   KEGG R02568
   Note: Reaction included due to orthology and bidirectional BLAST with S. cerevisiae gene, added by getModelFromHomology

28. fructose-bisphosphate aldolase (y000450), EC 4.1.2.13
   D-fructose 1,6-bisphosphate <-> dihydroxyacetone phosphate + glyceraldehyde 3-phosphate  (cytoplasm)
   Genes: YALI0E26004g
   Evidence: PMID 8435847
   Note: Reaction included due to orthology and bidirectional BLAST with S. cerevisiae gene, added by getModelFromHomology

29. sedoheptulose 1,7-bisphosphate D-glyceraldehyde-3-phosphate-lyase (y000990), EC 4.1.2.13
   sedoheptulose 1,7-bisphosphate <-> D-erythrose 4-phosphate + dihydroxyacetone phosphate  (cytoplasm)
   Genes: YALI0E26004g
   KEGG R01829
   Note: Reaction included due to orthology and bidirectional BLAST with S. cerevisiae gene, added by getModelFromHomology

30. triose-phosphate isomerase (y001054), EC 5.3.1.1
   dihydroxyacetone phosphate <-> glyceraldehyde 3-phosphate  (cytoplasm)
   Genes: YALI0F05214g
   Evidence: PMID 6759603
   Note: Reaction included due to orthology and bidirectional BLAST with S. cerevisiae gene, added by getModelFromHomology

31. glyceraldehyde-3-phosphate dehydrogenase (y000486), EC 1.2.1.12
   glyceraldehyde 3-phosphate + NAD + phosphate <-> 1,3-bisphospho-D-glycerate + H+ + NADH  (cytoplasm)
   Genes: YALI0C06369g
   Evidence: PMID 3905788
   Note: Reaction included due to orthology and bidirectional BLAST with S. cerevisiae gene, added by getModelFromHomology

32. diphosphoglyceromutase (y000356), EC 5.4.2.11
   1,3-bisphospho-D-glycerate <-> 2,3-bisphospho-D-glyceric acid + H+  (cytoplasm)
   Genes: YALI0B02728g
   Evidence: PMID 6313356
   KEGG R01662
   Note: Reaction included due to orthology and bidirectional BLAST with S. cerevisiae gene, added by getModelFromHomology

33. phosphoglycerate kinase (y000892), EC 2.7.2.3
   1,3-bisphospho-D-glycerate + ADP <-> 3-phosphoglycerate + ATP  (cytoplasm)
   Genes: YALI0D12400g
   Evidence: PMID 6347186
   KEGG R01512
   Note: Reaction included due to bidirectional BLAST with S. cerevisiae gene, added by getModelFromHomology

34. phosphoglycerate mutase (y000893), EC 5.4.2.11
   3-phosphoglycerate <-> 2-phospho-D-glyceric acid  (cytoplasm)
   Genes: YALI0B02728g
   Evidence: PMID 3033435
   KEGG R01518
   Note: Reaction included due to orthology and bidirectional BLAST with S. cerevisiae gene, added by getModelFromHomology

35. enolase (y000366), EC 4.2.1.11
   2-phospho-D-glyceric acid <-> H2O + phosphoenolpyruvate  (cytoplasm)
   Genes: YALI0F16819g
   Evidence: PMID 7520111
   KEGG R00658
   Note: Reaction included due to orthology and bidirectional BLAST with S. cerevisiae gene, added by getModelFromHomology

36. pyruvate kinase (y000962), EC 2.7.1.40
   ADP + H+ + phosphoenolpyruvate -> ATP + pyruvate  (cytoplasm)
   Genes: YALI0F09185g
   Evidence: PMID 6185493
   KEGG R00200
   Note: Reaction included due to orthology and bidirectional BLAST with S. cerevisiae gene, added by getModelFromHomology

37. pyruvate decarboxylase (y000959), EC 4.1.1.-, 4.1.1.1, 4.1.1.43, 4.1.1.74
   H+ + pyruvate -> acetaldehyde + CO2  (cytoplasm)
   Genes: YALI0D06930g or YALI0D10131g
   KEGG R00224

38. acetaldehyde condensation (y000095), EC 4.1.1.-, 4.1.1.1, 4.1.1.43, 4.1.1.74
   2 acetaldehyde -> (R)-acetoin  (cytoplasm)
   Genes: YALI0D06930g or YALI0D10131g
   Evidence: PMID 12902239

39. pyruvate decarboxylase (acetoin-forming) (y000960), EC 4.1.1.-, 4.1.1.1, 4.1.1.43, 4.1.1.74
   acetaldehyde + H+ + pyruvate -> (R)-acetoin + CO2  (cytoplasm)
   Genes: YALI0D06930g or YALI0D10131g
   Evidence: PMID 12902239

40. alcohol dehydrogenase, (acetaldehyde to ethanol) (y002115), EC 1.1.1.1
   acetaldehyde + H+ + NADH -> ethanol + NAD  (cytoplasm)
   Genes: YALI0A15147g or YALI0A16379g or YALI0D25630g or YALI0E07766g or YALI0E17787g
   Evidence: PMID 12499363
   KEGG R00754

41. alcohol dehydrogenase (ethanol to acetaldehyde) (y000163), EC 1.1.1.1
   ethanol + NAD -> acetaldehyde + H+ + NADH  (cytoplasm)
   Genes: YALI0A15147g or YALI0A16379g or YALI0D25630g or YALI0E07766g or YALI0E17787g
   Evidence: PMID 12702265
   KEGG R00754
   Note: Reaction included due to orthology with S. cerevisiae gene, added by getModelFromHomology

42. acetaldehyde dehydrogenase (y002116), EC 1.2.1.3
   acetaldehyde + H2O + NAD -> acetate + H+ + NADH  (cytoplasm)
   Genes: YALI0C03025g or YALI0D07942g or YALI0E00264g or YALI0F04444g
   KEGG R00711
   Note: Reaction included due to bidirectional BLAST with S. cerevisiae gene, added by getModelFromHomology

43. formaldehyde dehydrogenase (y000443), EC 1.1.1.-, 1.1.1.1, 1.1.1.284
   formaldehyde + glutathione + NAD -> H+ + NADH + S-formylglutathione  (cytoplasm)
   Genes: YALI0F09603g
   Note: Reaction included due to orthology and bidirectional BLAST with S. cerevisiae gene, added by getModelFromHomology

44. glycine cleavage system (y000501), EC 1.4.4.2, 1.8.1.4, 2.1.2.10
   L-glycine + NAD + THF -> 5,10-methylenetetrahydrofolate + ammonium + CO2 + NADH  (mitochondrion)
   Genes: YALI0E00242g and YALI0F02849g and YALI0D20768g and YALI0A09856g
   Note: Reaction included due to orthology and bidirectional BLAST with S. cerevisiae gene, added by getModelFromHomology, manual curated grRules

45. hexokinase (D-fructose:ATP) (y000533), EC 2.7.1.1
   ATP + D-fructose -> ADP + D-fructose 6-phosphate + H+  (cytoplasm)
   Genes: YALI0B22308g
   KEGG R00760
   Note: Reaction included due to bidirectional BLAST with S. cerevisiae gene, added by getModelFromHomology

46. glucose-6-phosphate isomerase (y000467), EC 5.3.1.9
   D-glucose 6-phosphate <-> D-fructose 6-phosphate  (cytoplasm)
   Genes: YALI0F07711g
   Evidence: PMID 8435847
   KEGG R00771
   Note: Reaction included due to orthology and bidirectional BLAST with S. cerevisiae gene, added by getModelFromHomology

47. phosphofructokinase (y000886), EC 2.7.1.11
   ATP + D-fructose 6-phosphate -> ADP + D-fructose 1,6-bisphosphate + H+  (cytoplasm)
   Genes: YALI0D16357g and YALI0D16357g
   Evidence: PMID 3007939
   KEGG R00756
   Note: Reaction included due to bidirectional BLAST with S. cerevisiae gene, added by getModelFromHomology

48. fructose-bisphosphatase (y000449), EC 3.1.3.11
   D-fructose 1,6-bisphosphate + H2O -> D-fructose 6-phosphate + phosphate  (cytoplasm)
   Genes: YALI0A15972g
   KEGG R00762
   Note: Reaction included due to orthology and bidirectional BLAST with S. cerevisiae gene, added by getModelFromHomology

49. hexokinase (D-glucose:ATP) (y000534), EC 2.7.1.1, 2.7.1.2
   ATP + D-glucose -> ADP + D-glucose 6-phosphate + H+  (cytoplasm)
   Genes: YALI0B22308g or YALI0E15488g
   Evidence: PMID 6394965
   KEGG R00299
   Note: Reaction included due to bidirectional BLAST with S. cerevisiae gene, added by getModelFromHomology

50. phosphoglucomutase (y000888), EC 5.4.2.2
   D-glucose 6-phosphate <-> D-glucose 1-phosphate  (cytoplasm)
   Genes: YALI0E02090g
   Evidence: PMID 18042468, 8119301
   KEGG R08639
   Note: Reaction included due to orthology and bidirectional BLAST with S. cerevisiae gene, added by getModelFromHomology

51. hexokinase (D-mannose:ATP) (y000535), EC 2.7.1.1
   ATP + D-mannose -> ADP + D-mannose 6-phosphate + H+  (cytoplasm)
   Genes: YALI0B22308g
   KEGG R01326
   Note: Reaction included due to bidirectional BLAST with S. cerevisiae gene, added by getModelFromHomology

52. indole-3-pyruvate decarboxylase (y000567), EC 4.1.1.-, 4.1.1.1, 4.1.1.43, 4.1.1.74
   H+ + indole-3-pyruvate -> CO2 + indol-3-ylacetaldehyde  (cytoplasm)
   Genes: YALI0D06930g or YALI0D10131g
   Evidence: PMID 12902239
   KEGG R01974

53. aldehyde dehydrogenase (tryptophol, NAD) (y000186), EC 1.1.1.-, 1.1.1.1, 1.1.1.284
   H+ + indol-3-ylacetaldehyde + NADH -> NAD + tryptophol  (cytoplasm)
   Genes: YALI0A15147g or YALI0A16379g or YALI0D25630g or YALI0E07766g or YALI0E17787g or YALI0F09603g
   Evidence: PMID 12702265
   KEGG R02679
   Note: Reaction included due to orthology with S. cerevisiae gene, added by getModelFromHomology

54. phosphoenolpyruvate carboxykinase (y000884), EC 4.1.1.49
   ATP + oxaloacetate -> ADP + CO2 + phosphoenolpyruvate  (cytoplasm)
   Genes: YALI0C16995g
   KEGG R00341
   Note: Reaction included due to orthology and bidirectional BLAST with S. cerevisiae gene, added by getModelFromHomology

55. phosphopentomutase (y000907), EC 5.4.2.2, 5.4.2.7
   alpha-D-ribose 1-phosphate <-> ribose-5-phosphate  (cytoplasm)
   Genes: YALI0E02090g or YALI0E02244g
   Note: Reaction included due to orthology and bidirectional BLAST with S. cerevisiae gene, added by getModelFromHomology

56. pyruvate dehydrogenase (y000961), EC 1.2.4.1, 1.8.1.4, 2.3.1.12
   CoA + NAD + pyruvate -> acetyl-CoA + CO2 + NADH  (mitochondrion)
   Genes: YALI0E27005g and YALI0F20702g and YALI0D20768g and YALI0B09845g and YALI0D23683g
   Evidence: PMID 8433986
   KEGG R00209
   Note: Reaction included due to orthology and bidirectional BLAST with S. cerevisiae gene, added by getModelFromHomology, manual curated grRules

57. tetrahydrofolate aminomethyltransferase (y001030), EC 1.4.4.2, 1.8.1.4, 2.1.2.10
   5,10-methenyl-THF + H2O -> 5-formyltetrahydrofolic acid + H+  (mitochondrion)
   Genes: YALI0E00242g and YALI0F02849g and YALI0D20768g and YALI0A09856g
   Note: Reaction included due to orthology and bidirectional BLAST with S. cerevisiae gene, added by getModelFromHomology, manual curated grRules

58. UDPglucose 4-epimerase (y001070), EC 5.1.3.2, 5.1.3.3
   UDP-D-glucose <-> UDP-D-galactose  (cytoplasm)
   Genes: YALI0E26829g
   Note: Reaction included due to orthology and bidirectional BLAST with S. cerevisiae gene, added by getModelFromHomology

59. glycine-cleavage complex (lipoamide) (y000504), EC 1.4.4.2, 1.8.1.4, 2.1.2.10
   H+ + L-glycine + lipoamide -> CO2 + S(8)-aminomethyldihydrolipoamide  (mitochondrion)
   Genes: YALI0E00242g and YALI0F02849g and YALI0D20768g and YALI0A09856g
   Note: Reaction included due to orthology and bidirectional BLAST with S. cerevisiae gene, added by getModelFromHomology, manual curated grRules

60. glycine-cleavage system (lipoamide) (y000509), EC 1.4.4.2, 1.8.1.4, 2.1.2.10
   S(8)-aminomethyldihydrolipoamide + THF -> 5,10-methylenetetrahydrofolate + ammonium + dihydrolipoamide  (mitochondrion)
   Genes: YALI0E00242g and YALI0F02849g and YALI0D20768g and YALI0A09856g
   Note: Reaction included due to orthology and bidirectional BLAST with S. cerevisiae gene, added by getModelFromHomology, manual curated grRules

61. glycine-cleavage complex (lipoamide) (y000505), EC 1.2.4.2, 1.4.4.2, 1.8.1.4, 2.1.2.10, 2.3.1.61
   dihydrolipoamide + NAD -> H+ + lipoamide + NADH  (mitochondrion)
   Genes: YALI0E00242g and YALI0F02849g and YALI0D20768g and YALI0A09856g
   KEGG R01698
   Note: Reaction included due to orthology and bidirectional BLAST with S. cerevisiae gene, added by getModelFromHomology, manual curated grRules

62. oxoglutarate dehydrogenase (lipoamide) (y000832), EC 1.2.4.2, 1.8.1.4, 2.3.1.61
   2-oxoglutarate + H+ + lipoamide -> CO2 + S(8)-succinyldihydrolipoamide  (mitochondrion)
   Genes: YALI0E16929g and YALI0D20768g and YALI0E33517g
   Evidence: PMID 10224250
   Note: Reaction included due to bidirectional BLAST with S. cerevisiae gene, added by getModelFromHomology

63. oxoglutarate dehydrogenase (dihydrolipoamide S-succinyltransferase) (y000831), EC 1.2.4.2, 1.8.1.4, 2.3.1.61
   CoA + S(8)-succinyldihydrolipoamide -> dihydrolipoamide + succinyl-CoA  (mitochondrion)
   Genes: YALI0E16929g and YALI0D20768g and YALI0E33517g
   Evidence: PMID 2178788
   Note: Reaction included due to bidirectional BLAST with S. cerevisiae gene, added by getModelFromHomology

64. glycine-cleavage complex (lipoylprotein) (y000506), EC 1.4.4.2, 1.8.1.4, 2.1.2.10
   H+ + L-glycine + lipoylprotein -> CO2 + S(8)-aminomethyldihydrolipoylprotein  (mitochondrion)
   Genes: YALI0E00242g and YALI0F02849g and YALI0D20768g and YALI0A09856g
   KEGG R03425
   Note: Reaction included due to orthology and bidirectional BLAST with S. cerevisiae gene, added by getModelFromHomology, manual curated grRules

65. glycine-cleavage complex (lipoylprotein) (y000507), EC 1.4.4.2, 1.8.1.4, 2.1.2.10
   S(8)-aminomethyldihydrolipoylprotein + THF -> 5,10-methylenetetrahydrofolate + ammonium + dihydrolipoylprotein  (mitochondrion)
   Genes: YALI0E00242g and YALI0F02849g and YALI0D20768g and YALI0A09856g
   Note: Reaction included due to orthology and bidirectional BLAST with S. cerevisiae gene, added by getModelFromHomology, manual curated grRules

66. glycine-cleavage complex (lipoylprotein) (y000508), EC 1.4.4.2, 1.8.1.4, 2.1.2.10
   dihydrolipoylprotein + NAD -> H+ + lipoylprotein + NADH  (mitochondrion)
   Genes: YALI0E00242g and YALI0F02849g and YALI0D20768g and YALI0A09856g
   KEGG R03815
   Note: Reaction included due to orthology and bidirectional BLAST with S. cerevisiae gene, added by getModelFromHomology, manual curated grRules

67. phosphofructokinase (s7p) (y000887), EC 2.7.1.11
   ATP + sedoheptulose 7-phosphate -> ADP + H+ + sedoheptulose 1,7-bisphosphate  (cytoplasm)
   Genes: YALI0D16357g and YALI0D16357g
   KEGG R01843
   Note: Reaction included due to bidirectional BLAST with S. cerevisiae gene, added by getModelFromHomology

68. sedoheptulose bisphosphatase (y002126), EC 3.1.3.37
   sedoheptulose 1,7-bisphosphate -> phosphate + sedoheptulose 7-phosphate  (cytoplasm)
   Genes: YALI0D09229g
   Evidence: PMID 21663798, 22672422
   KEGG R01845
   Note: Reaction included due to orthology and bidirectional BLAST with S. cerevisiae gene, added by getModelFromHomology